A KEGG organism pathway
Organism: Chlamydia trachomatis L2b/Ams1 (Prokaryotes > Bacteria > Chlamydiota > Chlamydia)
The steps and any description are KEGG's general ones. This genome's genes are matched to them by orthology.

Reactions:
  NADP+ => NADPH. 6-Phospho-D-gluconate + NADP+ <=> D-Ribulose 5-phosphate + CO2 + NADPH + H+ (R01528, EC 1.1.1.44). Catalysed by 6-phosphogluconate dehydrogenase: L2BAMS1_00066.
  NADP+ => NADPH. beta-D-Glucose 6-phosphate + NADP+ <=> D-Glucono-1,5-lactone 6-phosphate + NADPH + H+ (R02736, EC 1.1.1.363, 1.1.1.49). Catalysed by glucose-6-phosphate 1-dehydrogenase: L2BAMS1_00186.

Other genes on the map:
  L2BAMS1_00047: multifunctional aminopeptidase

The pathway described above: Glutathione metabolism - Chlamydia trachomatis L2b/Ams1
KEGG pathway ctrm00480
Class: Metabolism > Metabolism of other amino acids
